Murein Biosynthesis in an organism or community that the file does not name
Subsystem of GCF_001421965 (apachecolab/GEM-Generation-Pipeline), a genome-scale metabolic model of an organism or community that the file does not name. It holds 15 reactions and 13 genes.
The model file names no subsystems; reactions are grouped by the subsystem or pathway that their identifiers have in BiGG, VMH, KEGG or MetaCyc, so a group may be only a fragment of its pathway.

1. Murein polymerizing transglycosylase (MPTG)
   2 Undecaprenyl-diphospho-N-acetylmuramoyl-(N-acetylglucosamine)-L-ala-D-glu-meso-2,6-diaminopimeloyl-D-ala-D-ala [cytosol] -> 2 H+ [cytosol] + Two linked disacharide pentapeptide murein units (uncrosslinked, middle of chain) [periplasm] + 2 Undecaprenyl diphosphate [cytosol]
   Genes: WP_055998913.1 or WP_055999661.1 or WP_056001938.1 or WP_235531734.1 or (WP_055998913.1 and WP_056001938.1) or (WP_056001938.1 and WP_056003888.1) or (WP_056001938.1 and WP_156357915.1) or (WP_055998913.1 and WP_056001938.1 and WP_156357915.1) or (WP_056001938.1 and WP_056003888.1 and WP_082449287.1) or (WP_056001938.1 and WP_082449287.1 and WP_156357915.1)

2. Murein crosslinking transpeptidase 1A:(A2pm->D-ala) (periplasm) (MCTP1App)
   Two linked disacharide pentapeptide murein units (uncrosslinked, middle of chain) -> D-Alanine + Two disacharide linked murein units, pentapeptide crosslinked tetrapeptide (A2pm->D-ala) (middle of chain)  (periplasm)
   Genes: WP_055998913.1 or WP_055999661.1 or WP_056003885.1

3. Murein D,D-carboxypeptidase (murein5px4p) (periplasm) (MDDCP1pp), EC 3.4.16.4
   H2O + Two disacharide linked murein units, pentapeptide crosslinked tetrapeptide (A2pm->D-ala) (middle of chain) -> D-Alanine + Two disacharide linked murein units, tetrapeptide corsslinked tetrapeptide (A2pm->D-ala) (middle of chain)  (periplasm)
   Genes: WP_055998078.1 or WP_056002657.1 or WP_056003846.1 or WP_082449636.1

4. Murein L,D-carboxypeptidase (murein5px4p) (periplasm) (MLDCP1App), EC 3.4.17.13
   H2O + Two disacharide linked murein units, pentapeptide crosslinked tetrapeptide (A2pm->D-ala) (middle of chain) -> D-Alanyl-D-alanine + Two disacharide linked murein units, tripeptide crosslinked tetrapeptide (A2pm->D-ala) (middle of chain)  (periplasm)
   Genes: WP_082438706.1

5. Murein crosslinking transpeptidase 1B:(A2pm->A2pm) (periplasm) (MCTP1Bpp)
   Two linked disacharide pentapeptide murein units (uncrosslinked, middle of chain) -> D-Alanyl-D-alanine + Two disacharide linked murein units, pentapeptide corsslinked tripeptide (A2pm->A2pm) (middle of chain)  (periplasm)
   Genes: WP_055998913.1 or WP_056003885.1 or WP_082438706.1

6. Murein L,D-carboxypeptidase (murein5px3p) (periplasm) (MLDCP3App), EC 3.4.17.13
   H2O + Two disacharide linked murein units, pentapeptide corsslinked tripeptide (A2pm->A2pm) (middle of chain) -> D-Alanyl-D-alanine + Two disacharide linked murein units, tripeptide crosslinked tripeptide (A2pm->A2pm) (middle of chain)  (periplasm)
   Genes: WP_082438706.1

7. Murein D,D-carboxypeptidase (murein5p5p) (periplasm) (MDDCP3pp), EC 3.4.16.4
   H2O + Two linked disacharide pentapeptide murein units (uncrosslinked, middle of chain) -> D-Alanine + Two linked disacharide pentapeptide and tetrapeptide murein units (uncrosslinked, middle of chain)  (periplasm)
   Genes: WP_055998078.1 or WP_056002657.1 or WP_056003846.1 or WP_082449636.1

8. Murein D,D-carboxypeptidase (murein5p4p) (periplasm) (MDDCP4pp), EC 3.4.16.4
   H2O + Two linked disacharide pentapeptide and tetrapeptide murein units (uncrosslinked, middle of chain) -> D-Alanine + Two linked disacharide tetrapeptide murein units (uncrosslinked, middle of chain)  (periplasm)
   Genes: WP_055998078.1 or WP_056002657.1 or WP_056003846.1 or WP_082449636.1

9. Murein L,D-carboxypeptidase (murein4p4p) (periplasm) (MLDCP1Bpp), EC 3.4.17.13
   H2O + Two linked disacharide tetrapeptide murein units (uncrosslinked, middle of chain) -> D-Alanine + Two linked disacharide tetrapeptide and tripeptide murein units (uncrosslinked, middle of chain)  (periplasm)
   Genes: WP_082438706.1

10. Murein L,D-carboxypeptidase (murein4p3p) (periplasm) (MLDCP2Bpp), EC 3.4.17.13
   H2O + Two linked disacharide tetrapeptide and tripeptide murein units (uncrosslinked, middle of chain) -> D-Alanine + Two linked disacharide tripeptide murein units (uncrosslinked, middle of chain)  (periplasm)
   Genes: WP_082438706.1

11. Murein L,D-carboxypeptidase (murein5p5p) (periplasm) (MLDCP2App), EC 3.4.17.13
   H2O + Two linked disacharide pentapeptide murein units (uncrosslinked, middle of chain) -> D-Alanyl-D-alanine + Two linked disacharide pentapeptide and tripeptide murein units (uncrosslinked, middle of chain)  (periplasm)
   Genes: WP_082438706.1

12. Murein D,D-carboxypeptidase (murein5p3p) (periplasm) (MDDCP5pp), EC 3.4.16.4
   H2O + Two linked disacharide pentapeptide and tripeptide murein units (uncrosslinked, middle of chain) -> D-Alanine + Two linked disacharide tetrapeptide and tripeptide murein units (uncrosslinked, middle of chain)  (periplasm)
   Genes: WP_055998078.1 or WP_056002657.1 or WP_056003846.1 or WP_082449636.1

13. Murein polymerizing transglycosylase 2 (three linked units) (MPTG2)
   Two linked disacharide pentapeptide murein units (uncrosslinked, middle of chain) [periplasm] + Undecaprenyl-diphospho-N-acetylmuramoyl-(N-acetylglucosamine)-L-ala-D-glu-meso-2,6-diaminopimeloyl-D-ala-D-ala [cytosol] -> H+ [cytosol] + Three linked disacharide pentapeptide murein units (uncrosslinked, middle of chain) [periplasm] + Undecaprenyl diphosphate [cytosol]
   Genes: WP_055998913.1 or WP_056001938.1 or (WP_055998913.1 and WP_056001938.1) or (WP_056001938.1 and WP_056003888.1) or (WP_056001938.1 and WP_156357915.1) or (WP_055998913.1 and WP_056001938.1 and WP_156357915.1) or (WP_056001938.1 and WP_056003888.1 and WP_082449287.1) or (WP_056001938.1 and WP_082449287.1 and WP_156357915.1)

14. Murein crosslinking transpeptidase 1A:(A2pm->D-ala) (periplasm) (MCTP2App)
   Three linked disacharide pentapeptide murein units (uncrosslinked, middle of chain) -> 2 D-Alanine + Three disacharide linked murein units (pentapeptide crosslinked tetrapeptide (A2pm->D-ala) tetrapeptide corsslinked tetrapeptide (A2pm->D-ala)) (middle of chain)  (periplasm)
   Genes: WP_055998913.1 or WP_055999661.1 or WP_056003885.1

15. Murein D,D-carboxypeptidase (murein5px4px4p) (periplasm) (MDDCP2pp), EC 3.4.16.4
   H2O + Three disacharide linked murein units (pentapeptide crosslinked tetrapeptide (A2pm->D-ala) tetrapeptide corsslinked tetrapeptide (A2pm->D-ala)) (middle of chain) -> D-Alanine + Three disacharide linked murein units (tetrapeptide crosslinked tetrapeptide (A2pm->D-ala) & tetrapeptide corsslinked tetrapeptide (A2pm->D-ala)) (middle of chain)  (periplasm)
   Genes: WP_055998078.1 or WP_056002657.1 or WP_056003846.1 or WP_082449636.1